Cardiolipin Biosynthesis CL(i-14:0/i-15:0/i-24:0/18:2(9Z,11Z)) (SMP0062937, PW063896)

Organism: Homo sapiens
Category: Disease

Summary
Cardiolipin (CL) is an important component of the inner mitochondrial membrane where it constitutes about 20% of the total lipid composition. It is essential for the optimal function of numerous enzymes that are involved in mitochondrial energy metabolism. (Wikipedia) Cardiolipin biosynthesis occurs mainly in the mitochondria, but there also exists an alternative synthesis route for CDP-diacylglycerol that takes place in the endoplasmic reticulum. This second route may supplement this pathway. All membrane-localized enzymes are coloured dark green in the image. First, dihydroxyacetone phosphate (or glycerone phosphate) from glycolysis is used by the cytosolic enzyme glycerol-3-phosphate dehydrogenase [NAD(+)] to synthesize sn-glycerol 3-phosphate. Second, the mitochondrial outer membrane enzyme glycerol-3-phosphate acyltransferase esterifies an acyl-group to the sn-1 position of sn-glycerol 3-phosphate to form 1-acyl-sn-glycerol 3-phosphate (lysophosphatidic acid or LPA). Third, the enzyme 1-acyl-sn-glycerol-3-phosphate acyltransferase converts LPA into phosphatidic acid (PA or 1,2-diacyl-sn-glycerol 3-phosphate) by esterifying an acyl-group to the sn-2 position of the glycerol backbone. PA is then transferred to the inner mitochondrial membrane to continue cardiolipin synthesis. Fourth, magnesium-dependent phosphatidate cytidylyltransferase catalyzes the conversion of PA into CDP-diacylglycerol. Fifth, CDP-diacylglycerol--glycerol-3-phosphate 3-phosphatidyltransferase synthesizes phosphatidylglycerophosphate (PGP). Sixth, phosphatidylglycerophosphatase and protein-tyrosine phosphatase dephosphorylates PGP to form phosphatidylglycerol (PG). Last, cardiolipin synthase catalyzes the synthesis of cardiolipin by transferring a phosphatidyl group from a second CDP-diacylglycerol to PG. It requires a divalent metal cation cofactor. Newly synthesized cardiolipins undergo remodeling, a process carried out by the enzyme tafazzin. A mutated tafazzin gene disrupts this post-synthetic remodeling and causes Barth syndrome (BTHS), an X-linked human disease (PMID: 16973164). BTHS patients seem to lack acyl specificity and consequently, many potential cardiolipin species can exist (PMID: 16226238).

Proteins
Phosphatidate cytidylyltransferase 2 (CDS2, O95674); Cardiolipin synthase (CRLS1, Q9UJA2); CDP-diacylglycerol--glycerol-3-phosphate 3-phosphatidyltransferase, mitochondrial (PGS1, Q32NB8); Glycerol-3-phosphate acyltransferase 1, mitochondrial (GPAM, Q9HCL2); Glycerol-3-phosphate dehydrogenase [NAD(+)], cytoplasmic (GPD1, P21695); Phosphatidylglycerophosphatase and protein-tyrosine phosphatase 1 (PTPMT1, Q8WUK0); 1-acyl-sn-glycerol-3-phosphate acyltransferase epsilon (AGPAT5, Q9NUQ2)

Metabolites
CDP-DG(i-14:0/i-15:0); CDP-DG(i-24:0/18:2(9Z,11Z)); CL(i-14:0/i-15:0/i-24:0/18:2(9Z,11Z)); Coenzyme A; Cytidine monophosphate; Cytidine triphosphate; Dihydroxyacetone phosphate; Glycerol 3-phosphate; Hydrogen Ion; Isopentadecanoyl-CoA; Isotetradecanoyl-CoA; LPA(i-14:0/0:0); NAD; NADH; PA(i-14:0/i-15:0); PG(i-14:0/i-15:0); PGP(i-14:0/i-15:0); Phosphate; Pyrophosphate; Water

Steps
1. NADH + Dihydroxyacetone phosphate + Hydrogen Ion => NAD + Glycerol 3-phosphate; catalyst: Glycerol-3-phosphate dehydrogenase [NAD(+)], cytoplasmic (GPD1)
2. Isotetradecanoyl-CoA + Glycerol 3-phosphate => Coenzyme A + LPA(i-14:0/0:0); catalyst: Glycerol-3-phosphate acyltransferase 1, mitochondrial (GPAM)
3. LPA(i-14:0/0:0) + Isopentadecanoyl-CoA => Coenzyme A + PA(i-14:0/i-15:0); catalyst: 1-acyl-sn-glycerol-3-phosphate acyltransferase epsilon (AGPAT5)
4. Cytidine triphosphate + PA(i-14:0/i-15:0) => CDP-DG(i-14:0/i-15:0) + Pyrophosphate; catalyst: Phosphatidate cytidylyltransferase 2 (CDS2); EC 2.7.7.41
5. CDP-DG(i-14:0/i-15:0) + Glycerol 3-phosphate => PGP(i-14:0/i-15:0) + Cytidine monophosphate; catalyst: CDP-diacylglycerol--glycerol-3-phosphate 3-phosphatidyltransferase, mitochondrial (PGS1); EC 2.7.8.5
6. PGP(i-14:0/i-15:0) + Water => PG(i-14:0/i-15:0) + Phosphate; catalyst: Phosphatidylglycerophosphatase and protein-tyrosine phosphatase 1 (PTPMT1)
7. CDP-DG(i-24:0/18:2(9Z,11Z)) + PG(i-14:0/i-15:0) => Cytidine monophosphate + CL(i-14:0/i-15:0/i-24:0/18:2(9Z,11Z)); catalyst: Cardiolipin synthase (CRLS1)

Linked pathways
Glycolysis via Dihydroxyacetone phosphate

References
PMID 16678169, PMID 21173190, PMID 22409430, PMID 18238778, PMID 16460752, PMID 24549054, PMID 7772607, PMID 14702039, PMID 17974005